One subsystem of SRR9274939.asm1 (Gibbons-Lab/2021_microbiome_course_data), a genome-scale metabolic model of an organism or community that the file does not name: 3 reactions and 1 gene.
The model file names no subsystems; reactions are grouped by the subsystem or pathway that their identifiers have in BiGG, VMH, KEGG or MetaCyc, so a group may be only a fragment of its pathway.

1. Alpha-D-Glucose 1-epimerase
   D-Glucose ⇌ Beta-D-Glucose  (cytosol)

2. ATP D-glucose 6-phosphotransferase
   ATP + Beta-D-Glucose → ADP + Beta D glucose 6 phosphate + H+  (cytosol)
   Genes: k141_27_167

3. Hexokinase (D-glucose:ATP)
   ATP + D-Glucose → ADP + D-Glucose 6-phosphate + H+  (cytosol)
   Genes: k141_27_167

Subsystem: Carbohydrate Metabolism